Reactions with no subsystem in Thermomicrobium roseum (strain ATCC 27502 / DSM 5159 / P-2) (part 1 of 5)
Subsystem of Path2Models BMID000000140558, a genome-scale metabolic model of Thermomicrobium roseum (strain ATCC 27502 / DSM 5159 / P-2). It holds 672 reactions and 416 genes.

reaction | equation | compartment | EC | gene rule | PMID
MNXR36583_i: Coenzyme B:coenzyme M:methanophenazine oxidoreductase | coenzyme M + Coenzyme B <-> CoM-S-S-CoB(4-) | intracellular | 1.8.98.1 | trd_0154 or trd_0155 or trd_0153 | -
MNXR8196_i | methanophenazine + coenzyme M + coenzyme B(3-) <-> CoM-S-S-CoB(4-) + dihydromethanophenazine | intracellular | 1.8.98.1 | MetaCyc_GI0S_145_MONOMER or MetaCyc_GI0S_151_MONOMER | -
MNXR61038_i: hydrogen:2-(2,3-dihydropentaprenyloxy)phenazine oxidoreductase | methanophenazine + H2 <-> dihydromethanophenazine | intracellular | 1.12.2.-, 1.12.98.3 | MetaCyc_GI0S_1860_MONOMER | -
MNXR30608_i: citrate hydroxymutase | isocitrate(3-) <-> citrate | intracellular | 4.2.1.3 | trd_A0562 | -
MNXR1171_i: citrate oxaloacetate-lyase (forming acetate from the pro-S carboxymethyl group of citrate) | citrate <-> acetate + oxaloacetate | intracellular | 4.1.3.6 | trd_0455 or trd_A0503 | -
MNXR15807_i: O3-acetyl-L-serine:thiosulfate 2-amino-2-carboxyethyltransferase (reducing, L-cysteine-forming) | H(+) + thioredoxin + trioxidosulfanidosulfate(1-) + O-acetyl-L-serine zwitterion <-> thioredoxin disulfide + acetate + L-cysteine zwitterion + HSO(3)(-) | intracellular | 2.5.1.47, 2.5.1.49, 4.2.99.8 | trd_1312 or trd_A0827 | -
MNXR49050_i | H(+) + acetate + 6-(alpha-D-glucosaminyl)-1-phosphatidyl-1D-myo-inositol <-> a 6-(N-acetyl-D-glucosaminyl)-1-phosphatidyl-1D-myo-inositol + H2O | intracellular | 3.5.1.89 | MetaCyc_GI0S_1030_MONOMER | -
MNXR20754_i | H(+) + phenylmercury acetate <-> Hg(2+) + benzene + acetate | intracellular | 4.99.1.2 | - | -
MNXR585_i: O-acetyl-L-homoserine:methanethiol 3-amino-3-carboxypropyltransferase | H(+) + acetate + L-methionine zwitterion <-> methanethiol + O-acetyl-L-homoserine zwitterion | intracellular | 2.5.1.49, 4.2.99.10 | MetaCyc_GI0S_2795_MONOMER | -
RXN-14007 | 1-methylthio-xylulose 5-phosphate: C6H11O7PS + 2 H(+) <-> 1-deoxy-D-xylulose 5-phosphate(2-) + methanethiol | intracellular | - | - | -
MNXR17318_i: R07464 | 4-methyl-5-(2-phosphonatooxyethyl)thiazole(2-) <-> C15815 + 1-deoxy-D-xylulose 5-phosphate(2-) + L-tyrosine zwitterion | intracellular | - | trd_0399 | -
MNXR17319_i: R07465 | 2-iminoacetate + C15815 + L-tyrosine zwitterion <-> 4-methyl-5-(2-phosphonatooxyethyl)thiazole(2-) | intracellular | - | trd_0399 | -
MNXR24802_i | 2-iminoacetate + 1-deoxy-D-xylulose 5-phosphate(2-) + a thiocarboxy-adenylated-[ThiS-Protein] <-> a ThiS sulfur-carrier protein + 2 H2O + (R,Z)- 2-(2-carboxy-4-methylthiazol-5(2H)-ylidene)ethyl phosphate | intracellular | 2.8.1.10 | - | -
MNXR24017_i | diphosphate(3-) + a carboxy-adenylated-[ThiS sulfur-carrier protein] <-> a ThiS sulfur-carrier protein + ATP | intracellular | 2.7.7.73 | - | -
MNXR62641_i | 2 H(+) + 2-Methyl-4-amino-5-hydroxymethylpyrimidine diphosphate + (R,Z)- 2-(2-carboxy-4-methylthiazol-5(2H)-ylidene)ethyl phosphate <-> diphosphate(3-) + CO(2) + thiamine(1+) monophosphate(2-) | intracellular | 2.5.1.3 | MetaCyc_GI0S_398_MONOMER or MetaCyc_GI0S_399_MONOMER | -
MNXR4132_i: pyruvate:NAD+ 2-oxidoreductase (CoA-acetylating) | CoA + pyruvate + NAD(+) <-> NADH(2-) + CO(2) + acetyl-CoA(4-) | intracellular | 1.2.1.-, 1.2.1.51, 1.2.4.1, 1.8.1.4, 2.3.1.12 | trd_1493 or trd_1494 or trd_1733 or trd_1734 or trd_1735 or trd_1807 or trd_1808 or trd_A0486 or MetaCyc_GI0S_2454_MONOMER | -
MNXR48676_i: Acetyl-CoA:carbon-dioxide ligase (ADP-forming) | acetyl-CoA(4-) + Carboxybiotin-carboxyl-carrier protein <-> malonyl-CoA(5-) + Holo-[carboxylase] | intracellular | 6.4.1.2 | trd_0882 or trd_1260 or trd_1261 or trd_1620 or trd_1682 or trd_1699 or trd_A0778 | -
MNXR48675_i: biotin-carboxyl-carrier-protein:carbon-dioxide ligase (ADP-forming) | ATP + bicarbonate + Holo-[carboxylase] <-> Carboxybiotin-carboxyl-carrier protein + ADP + phosphate | intracellular | 6.3.4.14 | trd_1620 or trd_A0778 or trd_0882 or trd_1260 or trd_1261 or trd_1682 or trd_1699 | -
R10219_i: Tetrahydrosarcinapterin + Acetyl-CoA <=> 5-Methyl-H4SPT + CoA + CO | 5,6,7,8-tetrahydrosarcinapterin + acetyl-CoA(4-) <-> 5-methyltetrahydrosarcinapterin(4-) + CoA + carbon monoxide(1+) | intracellular | 2.3.1.- | trd_0577 or trd_0578 or trd_1206 or trd_1208 or trd_A0068 or trd_A0564 or trd_A0565 or trd_A0566 or trd_A0776 or trd_A0777 | -
MNXR55229_i | 3 H(+) + acetyl-CoA(4-) + 3-hydroxyadipyl-CoA <-> CoA + 2-[(1R,6S)-1,6-dihydroxycyclohexa-2,4-dien-1-yl]acetyl-coA + 2 H2O | intracellular | - | MetaCyc_GI0S_2302_MONOMER or MetaCyc_GI0S_284_MONOMER | -
MNXR22346_i | H2O + 3-[(3aS,4S,5R,7aS)-5-hydroxy-7a-methyl-1-oxo-octahydro-1H-inden-4-yl]-3-oxopropanoyl-CoA <-> H(+) + 3-[(3aS,4S,5R,7aS)-5-hydroxy-7a-methyl-1-oxo-octahydro-1H-indene-4-carboxylate + acetyl-CoA(4-) | intracellular | 3.1.2.- | - | -
MNXR63000_i | H(+) + CoA + H2O + N-acetylglutaminylglutamine <-> acetyl-CoA(4-) + 2 L-glutamine zwitterion | intracellular | - | - | -
MNXR61852_i | H(+) + ADP + phosphate + malonyl-CoA <-> acetyl-CoA(4-) + ATP + bicarbonate | intracellular | 6.4.1.2 | MetaCyc_GI0S_2739_MONOMER or MetaCyc_GI0S_1669_MONOMER or MetaCyc_GI0S_1686_MONOMER or MetaCyc_GI0S_2746_MONOMER or MetaCyc_GI0S_1248_MONOMER or MetaCyc_GI0S_1249_MONOMER or MetaCyc_GI0S_1606_MONOMER | -
MNXR6776_i | oxaloacetate + phosphate <-> bicarbonate + phosphoenolpyruvate | intracellular | 4.1.1.31 | MetaCyc_GI0S_1049_MONOMER | -
MNXR20175_i | H(+) + a carboxylated-biotinylated [BCCP dimer] + ADP + phosphate <-> ATP + bicarbonate + a biotinylated [BCCP dimer] | intracellular | 6.3.4.14 | - | -
MNXR1067_i: R07641 | 2 H(+) + carbamoyl phosphate(2-) + 2 ADP + phosphate <-> NH4(+) + 2 ATP + bicarbonate | intracellular | 6.3.4.16, 6.3.5.5 | MetaCyc_GI0S_210_MONOMER or MetaCyc_GI0S_211_MONOMER | -
MNXR61460_i | H(+) + NADH(2-) + bicarbonate + propanoyl-CoA <-> CoA + H2O + 2-methyl-3-oxopropanoate + NAD(+) | intracellular | 1.2.1.27 | MetaCyc_GI0S_1971_MONOMER | -
MNXR15207_i: 2-Propyn-1-al:NAD+ oxidoreductase | H2O + prop-2-ynal + NAD(+) <-> 2 H(+) + NADH(2-) + propynoate | intracellular | 1.2.1.3 | trd_1572 or trd_A0002 | -
MNXR595_i: 2-Oxoglutarate dehydrogenase complex | CoA + 2-oxoglutarate + NAD(+) <-> NADH(2-) + CO(2) + succinyl-CoA(5-) | intracellular | 1.2.1.52, 1.2.4.2, 1.8.1.4, 2.3.1.61 | trd_0561 or trd_0562 or trd_A0486 | -
MNXR48458_i: 2-oxoglutarate:[dihydrolipoyllysine-residue succinyltransferase]-lipoyllysine 2-oxidoreductase (decarboxylating, acceptor-succinylating) | 2 H(+) + 2-oxoglutarate + Enzyme N6-(lipoyl)lysine <-> CO(2) + [Dihydrolipoyllysine-residue succinyltransferase] S-succinyldihydrolipoyllysine | intracellular | 1.2.4.2 | trd_0561 or trd_0562 or trd_A0486 | -
MNXR55423_i: R09094 | H(+) + formate <-> CO(2) + H2 | intracellular | - | trd_1471 or trd_1973 or trd_1974 or trd_A0056 or MetaCyc_GI0S_1770_MONOMER | -
MNXR5662_i: RXN-13158.c | NAD(+) + (2R,3S)-3-isopropylmalate(2-) <-> NADH(2-) + CO(2) + 4-methyl-2-oxopentanoate | intracellular | 1.1.1.85 | trd_1693 or MetaCyc_GI0S_1680_MONOMER | -
MNXR61998_i | H(+) + 4-methyl-2-oxopentanoate + an [apo BCAA dehydrogenase E2 protein] N6-lipoyl-L-lysine <-> a [apo BCAA dehydrogenase E2 protein] N6-S-[3-methylbutanoyl]dihydrolipoyl-L-lysine + CO(2) | intracellular | 1.2.4.4 | MetaCyc_GI0S_1481_MONOMER | -
MNXR24112_i | H(+) + pyruvate + a [pyruvate dehydrogenase E2 protein] N6-lipoyl-L-lysine <-> CO(2) + a [pyruvate dehydrogenase E2 protein] N6-S-acetyldihydrolipoyl-L-lysine | intracellular | 1.2.4.1 | MetaCyc_GI0S_1721_MONOMER | -
MNXR62612_i | Thiamine diphosphate + a [pyruvate dehydrogenase E2 protein] N6-S-acetyldihydrolipoyl-L-lysine <-> a [pyruvate dehydrogenase E2 protein] N6-lipoyl-L-lysine + 2-Hydroxyethyl-ThPP | intracellular | - | MetaCyc_GI0S_1721_MONOMER | -
MNXR24110_i | H(+) + NADH(2-) + a [pyruvate dehydrogenase E2 protein] N6-lipoyl-L-lysine <-> a [pyruvate dehydrogenase E2 protein] N6-dihydrolipoyl-L-lysine + NAD(+) | intracellular | 1.8.1.4 | MetaCyc_GI0S_2454_MONOMER | -
MNXR24111_i | CoA + a [pyruvate dehydrogenase E2 protein] N6-S-acetyldihydrolipoyl-L-lysine <-> a [pyruvate dehydrogenase E2 protein] N6-dihydrolipoyl-L-lysine + acetyl-CoA(4-) | intracellular | 2.3.1.12 | MetaCyc_GI0S_1479_MONOMER or MetaCyc_GI0S_1722_MONOMER | -
MNXR63875_i | a biotinylated [BCCP dimer] + malonyl-CoA <-> a carboxylated-biotinylated [BCCP dimer] + acetyl-CoA(4-) | intracellular | 6.4.1.2 | MetaCyc_GI0S_2746_MONOMER or MetaCyc_GI0S_1248_MONOMER or MetaCyc_GI0S_1249_MONOMER or MetaCyc_GI0S_1606_MONOMER | -
MNXR62625_i | CoA + β-ketovaleryl-CoA <-> acetyl-CoA(4-) + propanoyl-CoA | intracellular | 2.3.1.9 | MetaCyc_GI0S_706_MONOMER | -
MNXR62675_i | H(+) + NADH(2-) + propanoyl-CoA <-> CoA + NAD(+) + propanal | intracellular | 1.2.1.- | MetaCyc_GI0S_1381_MONOMER | -
MNXR2968_i: L-Histidinol:NAD+ oxidoreductase | 3 H(+) + 2 NADH(2-) + L-histidine zwitterion <-> L-histidinol(1+) + H2O + 2 NAD(+) | intracellular | 1.1.1.23 | trd_0637 or MetaCyc_GI0S_632_MONOMER | -
MNXR22917_i | H(+) + NADH(2-) + a [2-oxoglutarate dehydrogenase E2 protein] N6-lipoyl-L-lysine <-> a [2-oxoglutarate dehydrogenase E2 protein] N6-dihydrolipoyl-L-lysine + NAD(+) | intracellular | 1.8.1.4 | MetaCyc_GI0S_2454_MONOMER | -
MNXR63852_i | H(+) + a [2-oxoglutarate dehydrogenase E2 protein] N6-dihydrolipoyl-L-lysine + succinyl-CoA <-> CoA + a [2-oxoglutarate dehydrogenase E2 protein] N6-S-succinyldihydrolipoyl-L-lysine | intracellular | 2.3.1.61 | MetaCyc_GI0S_559_MONOMER | -
MNXR19607_i | 2 H(+) + a [2-oxoglutarate dehydrogenase E2 protein] N6-lipoyl-L-lysine + 2-oxoglutarate <-> a [2-oxoglutarate dehydrogenase E2 protein] N6-S-succinyldihydrolipoyl-L-lysine + CO(2) | intracellular | 1.2.4.2 | MetaCyc_GI0S_560_MONOMER | -
MNXR64010_i | a cis,cis-delta11,29-C48:2-[acp] + a malonyl-[acp] <-> a cis,cis-delta13,31-3-oxo-C50:2-[acp] + CO(2) + holo-[acyl-carrier protein] | intracellular | 2.3.1.179 | MetaCyc_GI0S_2415_MONOMER | -
MNXR64011_i | H(+) + a cis,cis-delta13,31-3-oxo-C50:2-[acp] + NADPH <-> a cis,cis-delta13,31-3-hydroxy C50:2-[acp] + NADP(+) | intracellular | 1.1.1.100 | MetaCyc_GI0S_296_MONOMER or MetaCyc_GI0S_1980_MONOMER or MetaCyc_GI0S_2198_MONOMER or MetaCyc_GI0S_1607_MONOMER | -
RXN-14014 | (S)-2,3,4,5-tetrahydrodipicolinate(2-) + NADP(+) + H2O <-> (4S)-4-hydroxy-2,3,4,5-tetrahydro-(2S)-dipicolinate + NADPH + H(+) | intracellular | - | MetaCyc_GI0S_411_MONOMER | -
MNXR7463_i: Hg:NADP+ oxidoreductase | H(+) + mercury(0) + NADP(+) <-> Hg(2+) + NADPH | intracellular | 1.16.1.1 | MetaCyc_GI0S_2348_MONOMER | -
MNXR24132_i | H(+) + a trans-Δ3-cis-Δ5-dodecenoyl-[acp] + NADPH <-> a cis-Δ5-dodecenoyl-[acp] + NADP(+) | intracellular | 1.3.1.10 | - | -
MNXR37315_i | a 3-oxo-cis-Δ7-tetradecenoyl-[acp] + CO(2) + holo-[acyl-carrier protein] <-> a cis-Δ5-dodecenoyl-[acp] + a malonyl-[acp] | intracellular | 2.3.1.41 | MetaCyc_GI0S_790_MONOMER or MetaCyc_GI0S_1609_MONOMER | -
MNXR64076_i | a cis,cis-delta15,27-C46:2-[acp] + a malonyl-[acp] <-> a cis,cis-delta17,29-3-oxo-C48:2-[acp] + CO(2) + holo-[acyl-carrier protein] | intracellular | 2.3.1.179 | MetaCyc_GI0S_2415_MONOMER | -
MNXR64079_i | H(+) + a cis,cis-delta17,29-3-oxo-C48:2-[acp] + NADPH <-> a cis,cis-delta17,29-3-hydroxyC48:2-[acp] + NADP(+) | intracellular | 1.1.1.100 | MetaCyc_GI0S_296_MONOMER or MetaCyc_GI0S_1980_MONOMER or MetaCyc_GI0S_2198_MONOMER or MetaCyc_GI0S_1607_MONOMER | -
MNXR14636_i: primary_alcohol:NADP+ oxidoreductase | H(+) + aldehyde + NADPH <-> NADP(+) + a primary alcohol | intracellular | 1.1.1.2, 1.1.1.71 | MetaCyc_GI0S_1929_MONOMER | -
MNXR61891_i | acceptor beta-D-glucuronoside + H2O <-> a primary alcohol + D-glucuronate | intracellular | 3.2.1.31 | - | -
MNXR37387_i | a primary alcohol + 2 an oxidized cytochrome c550 <-> aldehyde + 2 a reduced cytochrome c550 | intracellular | 1.1.2.8 | MetaCyc_GI0S_1929_MONOMER | -
MNXR37389_i: alcohol:azurin oxidoreductase | a primary alcohol + an oxidized azurin <-> aldehyde + a reduced azurin | intracellular | 1.1.9.1 | MetaCyc_GI0S_1929_MONOMER | -
MNXR37386_i | 2 an oxidized cytochrome cL + a primary alcohol <-> 2 a reduced cytochrome cL + aldehyde | intracellular | 1.1.2.7 | MetaCyc_GI0S_1929_MONOMER | -
MNXR7114_i: aldehyde:NADP+ oxidoreductase | H2O + aldehyde + NADP(+) <-> 2 H(+) + NADPH + fatty acid anion | intracellular | 1.2.1.4, 1.2.1.5 | MetaCyc_GI0S_2036_MONOMER or MetaCyc_GI0S_1455_MONOMER or MetaCyc_GI0S_1812_MONOMER or MetaCyc_GI0S_1558_MONOMER | -
MNXR59497_i: Alkanal,reduced-FMN:oxygen oxidoreductase (1-hydroxylating, luminescing) | 2 H(+) + H2O + hnu + flavin mononucleotide + fatty acid anion <-> FMNH2 + aldehyde + dioxygen | intracellular | 1.14.14.3 | MetaCyc_GI0S_2644_MONOMER | -
MNXR63782_i | H2O + dioxygen + monoamine <-> hydrogen peroxide + aldehyde + an alkylamine | intracellular | 1.4.3.4 | MetaCyc_GI0S_643_MONOMER | -
MNXR7225_i: Aldehyde:oxygen oxidoreductase | H2O + aldehyde + dioxygen <-> H(+) + hydrogen peroxide + fatty acid anion | intracellular | 1.2.3.1 | MetaCyc_GI0S_575_MONOMER | -
MNXR6741_i: Acyl phosphate phosphohydrolase | H(+) + fatty acid anion + phosphate <-> acyl monophosphate + H2O | intracellular | 3.6.1.7 | MetaCyc_GI0S_805_MONOMER | -
MNXR54743_i: N-Acyl-D-aspartate amidohydrolase | H2O + N-acyl-D-aspartic acid <-> fatty acid anion + D-aspartate(1-) | intracellular | 3.5.1.83 | MetaCyc_GI0S_1930_MONOMER | -
MNXR35946_i: Monocarboxylic acid amide amidohydrolase | H2O + monocarboxylic acid amide <-> H(+) + NH4(+) + fatty acid anion | intracellular | 3.5.1.4 | MetaCyc_GI0S_2819_MONOMER or MetaCyc_GI0S_507_MONOMER | -
MNXR57133_i: aldehyde:ferredoxin oxidoreductase | 3 H(+) + 2 reduced ferredoxin + fatty acid anion <-> 2 oxidized ferredoxin + H2O + aldehyde | intracellular | 1.2.7.5 | MetaCyc_GI0S_2629_MONOMER | -
MNXR57132_i | H(+) + CO(2) + reduced ferredoxin <-> oxidized ferredoxin + H2O + carbon monoxide | intracellular | 1.2.7.4 | MetaCyc_GI0S_1193_MONOMER or MetaCyc_GI0S_1203_MONOMER or MetaCyc_GI0S_1834_MONOMER or MetaCyc_GI0S_1835_MONOMER | -
MNXR57577_i | 3 H(+) + 5'-deoxyadenosine + formate + L-methionine zwitterion + 4-amino-2-methyl-5-phosphonatomethylpyrimidine(2-) + carbon monoxide <-> S-adenosyl-L-methionine + 5-amino-1-(5-phosphonato-D-ribosyl)imidazol-3-ium | intracellular | 4.1.99.17 | - | -
MNXR49860_i | H(+) + S-adenosyl-L-homocysteine + 5'-deoxyadenosine + L-methionine zwitterion + an unsulfurated sulfur acceptor + 2-methylthio-N-6-isopentyl adenosine-37 tRNA <-> 2 S-adenosyl-L-methionine + N-6-isopentyl adenosine-37 tRNA + S-sulfanyl-[acceptor] | intracellular | 2.8.1.- | MetaCyc_GI0S_352_MONOMER | -
MNXR49618_i | an L-cysteine desulfurase + S-sulfanyl-[acceptor] <-> an [L-cysteine desulfurase]-S-sulfanyl-L-cysteine + a sulfur acceptor | intracellular | - | MetaCyc_GI0S_376_MONOMER or MetaCyc_GI0S_389_MONOMER or MetaCyc_GI0S_1553_MONOMER or MetaCyc_GI0S_2077_MONOMER or MetaCyc_GI0S_710_MONOMER or MetaCyc_GI0S_1620_MONOMER | -
MNXR24160_i | L-cysteine zwitterion + an L-cysteine desulfurase <-> L-alanine zwitterion + an [L-cysteine desulfurase]-S-sulfanyl-L-cysteine | intracellular | 2.8.1.7 | MetaCyc_GI0S_376_MONOMER or MetaCyc_GI0S_389_MONOMER or MetaCyc_GI0S_1553_MONOMER or MetaCyc_GI0S_2077_MONOMER or MetaCyc_GI0S_710_MONOMER or MetaCyc_GI0S_1620_MONOMER | -
MNXR22265_i | AMP + an L-cysteine desulfurase + a thiocarboxy-adenylated-[ThiS-Protein] <-> an [L-cysteine desulfurase]-S-sulfanyl-L-cysteine + a carboxy-adenylated-[ThiS sulfur-carrier protein] | intracellular | - | - | -
MNXR24016_i | a ThiI sulfur-carrier protein + AMP + a thiocarboxy-adenylated-[ThiS-Protein] <-> a [ThiI sulfur-carrier protein]-S-sulfanylcysteine + a carboxy-adenylated-[ThiS sulfur-carrier protein] | intracellular | - | - | -
MNXR49832_i | L-cysteine zwitterion + a [ThiI sulfur-carrier protein]-L-cysteine <-> a [ThiI sulfur-carrier protein]-S-sulfanylcysteine + L-alanine zwitterion | intracellular | 2.8.1.7 | MetaCyc_GI0S_376_MONOMER or MetaCyc_GI0S_389_MONOMER or MetaCyc_GI0S_1553_MONOMER or MetaCyc_GI0S_2077_MONOMER or MetaCyc_GI0S_710_MONOMER or MetaCyc_GI0S_1620_MONOMER | -
MNXR62633_i | H(+) + L-cysteine zwitterion + a sulfur acceptor <-> L-alanine zwitterion + S-sulfanyl-[acceptor] | intracellular | 2.8.1.7 | MetaCyc_GI0S_376_MONOMER or MetaCyc_GI0S_389_MONOMER or MetaCyc_GI0S_1553_MONOMER or MetaCyc_GI0S_2077_MONOMER or MetaCyc_GI0S_710_MONOMER or MetaCyc_GI0S_1620_MONOMER | -
MNXR24150_i | H2O + 3-sulfino-L-alanine <-> L-alanine zwitterion + HSO(3)(-) | intracellular | 4.4.1.- | MetaCyc_GI0S_1553_MONOMER | -
MNXR23192_i | H(+) + HSO(3)(-) <-> HSO(3)(-) | intracellular | - | - | -
MNXR63944_i | H(+) + thioredoxin disulfide + HSO(3)(-) + hydrogen sulfide <-> thioredoxin + trioxidosulfanidosulfate(1-) | intracellular | 2.8.1.- | MetaCyc_GI0S_1736_MONOMER | -
MNXR64198_i | thioredoxin <-> thioredoxin disulfide + 2 e(-) | intracellular | - | - | -
MNXR7457_i: 2'-Deoxyribonucleoside diphosphate:oxidized-thioredoxin 2'-oxidoreductase | thioredoxin + ribonucleoside diphosphate <-> thioredoxin disulfide + H2O + 2'-deoxyribonucleoside diphosphate | intracellular | 1.17.4.1 | MetaCyc_GI0S_940_MONOMER or MetaCyc_GI0S_1396_MONOMER or MetaCyc_GI0S_1397_MONOMER | -
MNXR5040_i | thioredoxin + hydrogen peroxide <-> thioredoxin disulfide + 2 H2O | intracellular | 1.11.1.16 | MetaCyc_GI0S_2520_MONOMER | -
MNXR63926_i | thioredoxin + alkyl hydroperoxide <-> thioredoxin disulfide + H2O + a primary alcohol | intracellular | 1.11.1.15 | MetaCyc_GI0S_2520_MONOMER or MetaCyc_GI0S_2515_MONOMER | -
MNXR56440_i: phosphate-monoester phosphohydrolase | a primary alcohol + phosphate <-> phosphate monoester (0) + H2O | intracellular | 3.1.3.1, 3.1.3.2 | MetaCyc_GI0S_2211_MONOMER | -
MNXR62107_i | H2O + NAD(+) + a primary alcohol <-> H(+) + NADH(2-) + alkyl hydroperoxide | intracellular | 1.8.1.- | MetaCyc_GI0S_2707_MONOMER | -
MNXR61450_i | [protein]-disulfide + H2O + a primary alcohol <-> alkyl hydroperoxide + 2 peptidyl-cysteine | intracellular | 1.11.1.15 | MetaCyc_GI0S_2520_MONOMER or MetaCyc_GI0S_2515_MONOMER | -
MNXR61487_i | a DNA containing 6-O-methylguanine + peptidyl-cysteine <-> DNA (without 6-O-methylguanine) + a protein-S-methyl-L-cysteine | intracellular | 2.1.1.63 | MetaCyc_GI0S_273_MONOMER or MetaCyc_GI0S_401_MONOMER | -
MNXR61473_i | H(+) + NADH(2-) + a [lipoyl-carrier protein] N6-lipoyl-L-lysine <-> a [lipoyl-carrier protein] N6-dihydrolipoyl-L-lysine + NAD(+) | intracellular | 1.8.1.4 | MetaCyc_GI0S_2454_MONOMER | -
MNXR23378_i | H(+) + NADH(2-) + a [glycine-cleavage complex H protein] N6-lipoyl-L-lysine <-> a [glycine-cleavage complex H protein] N6-dihydrolipoyl-L-lysine + NAD(+) | intracellular | 1.8.1.4 | - | -
MNXR20390_i | a [glycine-cleavage complex H protein] N6-aminomethyldihydrolipoyl-L-lysine + (6S)-5,6,7,8-tetrahydrofolate <-> a [glycine-cleavage complex H protein] N6-dihydrolipoyl-L-lysine + NH4(+) + (6R)-5,10-methylenetetrahydrofolate | intracellular | 2.1.2.10 | MetaCyc_GI0S_422_MONOMER or MetaCyc_GI0S_528_MONOMER or MetaCyc_GI0S_893_MONOMER or MetaCyc_GI0S_744_MONOMER | -
MNXR18591_i: R09093 | (6R)-5,10-methylenetetrahydrofolate + H2O <-> formaldehyde + (6S)-5,6,7,8-tetrahydrofolate | intracellular | - | - | -
MNXR24757_i | H2O + an oxidized electron-transfer flavoprotein + sarcosine <-> a reduced electron-transfer flavoprotein + glycine + formaldehyde | intracellular | 1.5.8.3 | - | -
MNXR63112_i | an oxidized electron-transfer flavoprotein + decanoyl-CoA <-> a reduced electron-transfer flavoprotein + trans-dec-2-enoyl-CoA | intracellular | 1.3.8.7 | MetaCyc_GI0S_37_MONOMER or MetaCyc_GI0S_114_MONOMER or MetaCyc_GI0S_1328_MONOMER | -
MNXR62459_i | an oxidized electron-transfer flavoprotein + a medium-chain 2,3,4-saturated fatty acyl CoA <-> a reduced electron-transfer flavoprotein + a medium-chain trans-2,3-dehydroacyl-CoA | intracellular | 1.3.8.7 | MetaCyc_GI0S_37_MONOMER or MetaCyc_GI0S_114_MONOMER or MetaCyc_GI0S_1328_MONOMER | -
MNXR61857_i | an oxidized electron-transfer flavoprotein + a 2,3,4-saturated fatty acyl CoA <-> a reduced electron-transfer flavoprotein + a trans-2-enoyl-CoA | intracellular | 1.3.8.- | MetaCyc_GI0S_37_MONOMER or MetaCyc_GI0S_114_MONOMER or MetaCyc_GI0S_1328_MONOMER | -
MNXR36760_i | an oxidized electron-transfer flavoprotein + 2-methylbutanoyl-CoA <-> a reduced electron-transfer flavoprotein + 2-methylbut-2-enoyl-CoA | intracellular | 1.3.8.5 | - | -
MNXR20180_i | crotonoyl-CoA(4-) + a reduced electron-transfer flavoprotein <-> an oxidized electron-transfer flavoprotein + butanoyl-CoA | intracellular | 1.3.8.1 | - | -
MNXR61623_i | acetoacetate + butanoyl-CoA <-> butyrate + acetoacetyl-CoA | intracellular | 2.8.3.9 | - | -
MNXR62429_i | H(+) + NADH(2-) + acetoacetyl-CoA <-> (S)-3-hydroxybutanoyl-CoA(4-) + NAD(+) | intracellular | 1.1.1.35 | MetaCyc_GI0S_2301_MONOMER or MetaCyc_GI0S_2066_MONOMER | -
RXN66-479 | phytenal: C20H38O + NAD(+) + H2O <-> phytenate: C20H37O2 + NADH(2-) + 2 H(+) | intracellular | - | - | -
MNXR37188_i | H(+) + NADH(2-) + keto-D-fructuronate <-> D-mannonate + NAD(+) | intracellular | 1.1.1.57 | - | -
MNXR26379_i | 2 H(+) + NADH(2-) + urate <-> 9H-xanthine + H2O + NAD(+) | intracellular | 1.17.1.4 | MetaCyc_GI0S_2037_MONOMER or MetaCyc_GI0S_2368_MONOMER | -
MNXR61938_i | DNA + NAD(+) + (deoxynucleotides)(m) <-> AMP + beta-nicotinamide D-ribonucleotide + (deoxynucleotides)(m) | intracellular | 6.5.1.2 | MetaCyc_GI0S_207_MONOMER | -
MNXR64148_i | H2O + fatty aldehyde + NAD(+) <-> 2 H(+) + NADH(2-) + a straight chain 2,3,4-saturated fatty acid | intracellular | 1.2.1.- | - | -
MNXR64149_i | diphosphate(3-) + AMP + a straight chain 2,3,4-saturated fatty acyl CoA <-> CoA + ATP + a straight chain 2,3,4-saturated fatty acid | intracellular | 6.2.1.- | - | -
MNXR20330_i | H(+) + NADH(2-) + a trans-2-enoyl-[acyl-carrier protein] <-> a 2,3,4-saturated fatty acyl-[acp] + NAD(+) | intracellular | 1.3.1.9 | - | -
MNXR20331_i | H(+) + a trans-2-enoyl-[acyl-carrier protein] + NADPH <-> NADP(+) + a 2,3,4-saturated fatty acyl-[acp] | intracellular | 1.3.1.10 | - | -
MNXR36837_i | CO(2) + a 3-oxoacyl-[acp] + holo-[acyl-carrier protein] <-> a 2,3,4-saturated fatty acyl-[acp] + a malonyl-[acp] | intracellular | 2.3.1.41 | MetaCyc_GI0S_525_MONOMER or MetaCyc_GI0S_790_MONOMER or MetaCyc_GI0S_1609_MONOMER | -
MNXR64048_i | a cis,cis-delta5,23-C42:2-[acp] + a malonyl-[acp] <-> a cis,cis-delta7,25-3-oxo-C44:2-[acp] + CO(2) + holo-[acyl-carrier protein] | intracellular | 2.3.1.179 | MetaCyc_GI0S_2415_MONOMER | -
MNXR64056_i | H(+) + a cis,cis-delta7,25-3-oxo-C44:2-[acp] + NADPH <-> a cis,cis-delta7,25-3-hydroxyC44:2-[acp] + NADP(+) | intracellular | 1.1.1.100 | MetaCyc_GI0S_296_MONOMER or MetaCyc_GI0S_1980_MONOMER or MetaCyc_GI0S_2198_MONOMER or MetaCyc_GI0S_1607_MONOMER | -
MNXR23894_i | H(+) + a cis-vaccen-2-enoyl-[acp] + NADPH <-> a cis-vaccenoyl-[acp] + NADP(+) | intracellular | - | - | -
MNXR37890_i | H(+) + cis-vaccenate + holo-[acyl-carrier protein] <-> a cis-vaccenoyl-[acp] + H2O | intracellular | 3.1.2.14 | - | -
MNXR36761_i | H2O + NADP(+) + 6-methoxy-2-octaprenylhydroquinone <-> H(+) + 2-methoxy-6-(all-trans-octaprenyl)phenol + dioxygen + NADPH | intracellular | 1.14.13.- | - | -
MNXR21314_i | H(+) + 2-hydroxy-6-oxohepta-2,4-dienoate <-> 3-methylcatechol + dioxygen | intracellular | 1.13.11.2 | MetaCyc_GI0S_2295_MONOMER or MetaCyc_GI0S_2902_MONOMER or MetaCyc_GI0S_320_MONOMER or MetaCyc_GI0S_898_MONOMER or MetaCyc_GI0S_1384_MONOMER | -
MNXR4893_i: superoxide:superoxide oxidoreductase | 2 H(+) + 2 superoxide <-> hydrogen peroxide + dioxygen | intracellular | 1.15.1.1 | MetaCyc_GI0S_306_MONOMER | -
MNXR62055_i | H2O + 3-demethylubiquinol-8 + an oxidized electron acceptor <-> 5-methoxy-2-methyl-3-octaprenylhydroquinone + AH2 + dioxygen | intracellular | 1.14.-.- | - | -
MNXR36762_i | H(+) + 5-methoxy-2-methyl-3-octaprenylhydroquinone + S-adenosyl-L-homocysteine <-> S-adenosyl-L-methionine + 6-methoxy-2-octaprenylhydroquinone | intracellular | 2.1.1.201 | MetaCyc_GI0S_515_MONOMER or MetaCyc_GI0S_803_MONOMER | -
MNXR1632_i | H(+) + S-adenosyl-L-homocysteine + ubiquinol-8 <-> S-adenosyl-L-methionine + 3-demethylubiquinol-8 | intracellular | 2.1.1.64 | - | -
MNXR57541_i | H(+) + S-adenosyl-L-homocysteine + N1-methylguanine9 in tRNA <-> guanine9 in tRNA + S-adenosyl-L-methionine | intracellular | 2.1.1.221 | MetaCyc_GI0S_224_MONOMER | -
MNXR57540_i | H(+) + S-adenosyl-L-homocysteine + N1-methylguanine37 in tRNA <-> guanine37 in tRNA + S-adenosyl-L-methionine | intracellular | 2.1.1.228 | MetaCyc_GI0S_224_MONOMER | -
MNXR57578_i | 2 H(+) + 2-iminoacetate + 5'-deoxyadenosine + L-methionine zwitterion + 4-methylphenol + an oxidized electron acceptor <-> S-adenosyl-L-methionine + AH2 + L-tyrosine zwitterion | intracellular | 4.1.99.19 | - | -
MNXR56677_i: succinate:acceptor oxidoreductase | AH2 + fumarate(2-) <-> succinate(2-) + an oxidized electron acceptor | intracellular | 1.3.99.1 | trd_0330 or trd_0331 or trd_0332 or trd_0333 or MetaCyc_GI0S_330_MONOMER or MetaCyc_GI0S_331_MONOMER or MetaCyc_GI0S_328_MONOMER | -